AGORA2 Streptococcus pneumoniae GA60190: Terpenoid backbone biosynthesis
Organism: Streptococcus pneumoniae GA60190
9 reactions and 1 gene.

- Glyceraldehyde 3-phosphate + H+ + Pyruvate → CO2 + 1-deoxy-D-xylulose 5-phosphate in the cytosol. 1-deoxy-D-xylulose 5-phosphate synthase (EC 4.1.3.37), no gene assigned.
- 1-deoxy-D-xylulose 5-phosphate + H+ + NADPH → 2-C-methyl-D-erythritol 4-phosphate + NADP+ in the cytosol. 1-deoxy-D-xylulose reductoisomerase (EC 1.1.1.267), no gene assigned.
- 2-C-methyl-D-erythritol 4-phosphate + CTP + H+ → 4-(cytidine 5-diphospho)-2-C-methyl-D-erythritol + Diphosphate in the cytosol. 2-C-methyl-D-erythritol 4-phosphate cytidylyltransferase (EC 2.7.7.60), encoded by CN14_RS08920.
- 4-(cytidine 5-diphospho)-2-C-methyl-D-erythritol + ATP → 2-phospho-4-(cytidine 5-diphospho)-2-C-methyl-D-erythritol + ADP + H+ in the cytosol. 4-(cytidine 5-diphospho)-2-C-methyl-D-erythritol kinase (EC 2.7.1.148), no gene assigned.
- 2-phospho-4-(cytidine 5-diphospho)-2-C-methyl-D-erythritol → 2-C-methyl-D-erythritol 2,4-cyclodiphosphate + CMP in the cytosol. 2-C-methyl-D-erythritol 2,4-cyclodiphosphate synthase (EC 4.6.1.12), no gene assigned.
- 2-C-methyl-D-erythritol 2,4-cyclodiphosphate + NADH → 1-hydroxy-2-methyl-2-(E)-butenyl 4-diphosphate + H2O + NAD+ in the cytosol. 2C-methyl-D-erythritol 2,4 cyclodiphosphate dehydratase (EC 1.17.7.1), no gene assigned.
- 1-hydroxy-2-methyl-2-(E)-butenyl 4-diphosphate + H+ + NADH → Dimethylallyl diphosphate + H2O + NAD+ in the cytosol. 1-hydroxy-2-methyl-2-(E)-butenyl 4-diphosphate reductase (dmpp) (EC 1.17.1.2), no gene assigned.
- Farnesyl diphosphate + 4 Isopentenyl diphosphate → all-trans-Heptaprenyl diphosphate + 4 Diphosphate in the cytosol. prenyl transferase (EC 2.5.1.30), no gene assigned.
- all-trans-Heptaprenyl diphosphate + Isopentenyl diphosphate → all-trans-Octaprenyl diphosphate + Diphosphate in the cytosol. all-trans-Heptaprenyltransferase (EC 2.5.1.90), no gene assigned.